mevalonate pathway III (archaea) in an organism or community that the file does not name
Subsystem of C_symbiosum (DriesClose/Validation-PaRMMoSaHN), a genome-scale metabolic model of an organism or community that the file does not name. It holds 4 reactions and 3 genes.

- 2 Acetyl-CoA ⇌ CoA + Acetoacetyl-CoA in the cytosol. Acetyl-CoA:acetyl-CoA C-acetyltransferase (EC 2.3.1.16, 2.3.1.9), encoded by NOEMGP_10645 or NOEMGP_14215 or NOEMGP_15040.
- Isopentenyldiphosphate ⇌ DMAPP in the cytosol. Isopentenyl-diphosphate delta3-delta2-isomerase (EC 5.3.3.2), no gene assigned.
- Acetyl-CoA + Butyryl-CoA ⇌ CoA + 3-Oxohexanoyl-CoA in the cytosol. butanoyl-CoA:acetyl-CoA C-butanoyltransferase (EC 2.3.1.9, 2.3.1.16), encoded by NOEMGP_10645 or NOEMGP_14215 or NOEMGP_15040.
- Isopentenyl phosphate ⇌ DMAP in the cytosol. Isopentenyl phosphate isomerase (EC 5.3.3.2), no gene assigned.